A KEGG organism pathway
Organism: Dechloromonas sp. TW-R-39-2 (Prokaryotes > Bacteria > Betaproteobacteria > Dechloromonas)
Genes are placed on KEGG's reference pathway by orthology. The organism may not use every step.

Reactions:
Succinate semialdehyde => Succinate. Succinate semialdehyde + NAD+ + H2O <=> Succinate + NADH + H+ (R00713, EC 1.2.1.16). Catalysed by succinate-semialdehyde dehydrogenase / glutarate-semialdehyde dehydrogenase: GBK02_02860, GBK02_16600.
Succinate semialdehyde => Succinate. Succinate semialdehyde + NADP+ + H2O <=> Succinate + NADPH + H+ (R00714, EC 1.2.1.16, 1.2.1.79). Catalysed by succinate-semialdehyde dehydrogenase / glutarate-semialdehyde dehydrogenase: GBK02_02860, GBK02_16600.
L-Glutamate <=> Ammonia + 2-Oxoglutarate. L-Glutamate + NADP+ + H2O <=> 2-Oxoglutarate + Ammonia + NADPH + H+ (R00248, EC 1.4.1.13). Catalysed by glutamate synthase (NADPH) large chain: gltB (GBK02_03300); glutamate synthase (NADPH) small chain: gltD (GBK02_03305).
L-Glutamine + 2-Oxoglutarate => L-Glutamate. 2 L-Glutamate + NADP+ <=> L-Glutamine + 2-Oxoglutarate + NADPH + H+ (R00114, EC 1.4.1.13). Catalysed by glutamate synthase (NADPH) large chain: gltB; glutamate synthase (NADPH) small chain: gltD.
L-Glutamate => L-Glutamine. ATP + L-Glutamate + Ammonia <=> ADP + Orthophosphate + L-Glutamine (R00253, EC 6.3.1.2). Catalysed by glutamine synthetase: glnA (GBK02_16670).
L-Glutamine => Ammonia + L-Glutamate. L-Glutamine + H2O <=> L-Glutamate + Ammonia (R00256, EC 3.5.1.38, 6.3.5.5). Catalysed by carbamoyl-phosphate synthase large subunit: carB (GBK02_13510); carbamoyl-phosphate synthase small subunit: carA (GBK02_13515); glutamin-(asparagin-)ase: GBK02_15345.
L-Glutamine => Carbamoyl phosphate. 2 ATP + L-Glutamine + HCO3- + H2O <=> 2 ADP + Orthophosphate + L-Glutamate + Carbamoyl phosphate (R00575, EC 6.3.5.5). Catalysed by carbamoyl-phosphate synthase large subunit: carB; carbamoyl-phosphate synthase small subunit: carA.
L-Glutamine => D-Glucosamine 6-phosphate. L-Glutamine + D-Fructose 6-phosphate <=> L-Glutamate + D-Glucosamine 6-phosphate (R00768, EC 2.6.1.16). Catalysed by glutamine---fructose-6-phosphate transaminase (isomerizing): glmS (GBK02_00670).
L-Glutamine => 5-Phosphoribosylamine. 5-Phosphoribosylamine + Diphosphate + L-Glutamate <=> L-Glutamine + 5-Phospho-alpha-D-ribose 1-diphosphate + H2O (R01072, EC 2.4.2.14). Catalysed by amidophosphoribosyltransferase: purF (GBK02_13665).
L-Alanine <=> Pyruvate. L-Alanine + 2-Oxoglutarate <=> Pyruvate + L-Glutamate (R00258, EC 2.6.1.2). Catalysed by alanine-synthesizing transaminase: GBK02_10985.
L-Aspartate => Oxaloacetate. L-Aspartate + H2O + Oxygen <=> Oxaloacetate + Ammonia + Hydrogen peroxide (R00357, EC 1.4.3.16). Catalysed by L-aspartate oxidase: nadB (GBK02_10120).
L-Asparagine => L-Aspartate. L-Asparagine + H2O <=> L-Aspartate + Ammonia (R00485, EC 3.5.1.38). Catalysed by glutamin-(asparagin-)ase: GBK02_15345.
L-Aspartate => Fumarate. L-Aspartate <=> Fumarate + Ammonia (R00490, EC 4.3.1.1). Catalysed by aspartate ammonia-lyase: aspA (GBK02_11445).
L-Aspartate <=> L-Asparagine. ATP + L-Aspartate + L-Glutamine + H2O <=> AMP + Diphosphate + L-Asparagine + L-Glutamate (R00578, EC 6.3.5.4). Catalysed by asparagine synthase (glutamine-hydrolysing): asnB (GBK02_12465).
L-Aspartate => N6-(1,2-Dicarboxyethyl)-AMP. GTP + IMP + L-Aspartate <=> GDP + Orthophosphate + N6-(1,2-Dicarboxyethyl)-AMP (R01135, EC 6.3.4.4). Catalysed by adenylosuccinate synthase: GBK02_07300.
N6-(1,2-Dicarboxyethyl)-AMP => Fumarate. N6-(1,2-Dicarboxyethyl)-AMP <=> Fumarate + AMP (R01083, EC 4.3.2.2). Catalysed by adenylosuccinate lyase: purB (GBK02_05865).
L-Aspartate => N-Carbamoyl-L-aspartate. Carbamoyl phosphate + L-Aspartate <=> Orthophosphate + N-Carbamoyl-L-aspartate (R01397, EC 2.1.3.2). Catalysed by aspartate carbamoyltransferase catalytic subunit: GBK02_00495.
L-Aspartate => N-(L-Arginino)succinate. ATP + L-Citrulline + L-Aspartate <=> AMP + Diphosphate + N-(L-Arginino)succinate (R01954, EC 6.3.4.5). Catalysed by argininosuccinate synthase: GBK02_07020.
N-(L-Arginino)succinate => Fumarate. N-(L-Arginino)succinate <=> Fumarate + L-Arginine (R01086, EC 4.3.2.1). Catalysed by argininosuccinate lyase: argH (GBK02_16295).

This pathway is Alanine, aspartate and glutamate metabolism - Dechloromonas sp. TW-R-39-2.
KEGG pathway dech00250
Class: Metabolism > Amino acid metabolism
